One subsystem of GCF_001406695.1 (pascalaldo/bigg_models_data), a genome-scale metabolic model of an organism or community that the file does not name: 8 reactions and 3 genes.
The model file names no subsystems; reactions are grouped by the subsystem or pathway that their identifiers have in BiGG, VMH, KEGG or MetaCyc, so a group may be only a fragment of its pathway.

1. L Alaninylglutamate  LalaLglu  transport via ABC system  periplasm
   L-alanine-L-glutamate [periplasm] + ATP [cytosol] + H2O [cytosol] -> L-alanine-L-glutamate [cytosol] + ADP [cytosol] + H+ [cytosol] + Phosphate [cytosol]
   Genes: CLOINNGCF_001406695_09420 or (CLOINNGCF_001406695_09420 and CLOINNGCF_001406695_09425)

2. Beta alanyl L alanine transport via ABC system  periplasm
   ATP [cytosol] + Beta alanylL alanine [periplasm] + H2O [cytosol] -> ADP [cytosol] + Beta alanylL alanine [cytosol] + H+ [cytosol] + Phosphate [cytosol]
   Genes: CLOINNGCF_001406695_09420 or (CLOINNGCF_001406695_09420 and CLOINNGCF_001406695_09425)

3. Beta alanyl beta alanine transport via ABC system  periplasm
   ATP [cytosol] + Beta alanyl beta alanine [periplasm] + H2O [cytosol] -> ADP [cytosol] + Beta alanyl beta alanine [cytosol] + H+ [cytosol] + Phosphate [cytosol]
   Genes: CLOINNGCF_001406695_09420 or (CLOINNGCF_001406695_09420 and CLOINNGCF_001406695_09425)

4. Beta alanyl L glycine transport via ABC system  periplasm
   ATP [cytosol] + Beta alanylL glycine [periplasm] + H2O [cytosol] -> ADP [cytosol] + Beta alanylL glycine [cytosol] + H+ [cytosol] + Phosphate [cytosol]
   Genes: CLOINNGCF_001406695_09420 or (CLOINNGCF_001406695_09420 and CLOINNGCF_001406695_09425)

5. Beta alanyl L leucine transport via ABC system  periplasm
   ATP [cytosol] + Beta alanylL leucine [periplasm] + H2O [cytosol] -> ADP [cytosol] + Beta alanylL leucine [cytosol] + H+ [cytosol] + Phosphate [cytosol]
   Genes: CLOINNGCF_001406695_09420 or (CLOINNGCF_001406695_09420 and CLOINNGCF_001406695_09425)

6. Beta alanyl L alanine transport via ABC system  periplasm
   ATP [cytosol] + Beta Alaninamide [periplasm] + H2O [cytosol] -> ADP [cytosol] + Beta Alaninamide [cytosol] + H+ [cytosol] + Phosphate [cytosol]
   Genes: CLOINNGCF_001406695_09420 or (CLOINNGCF_001406695_09420 and CLOINNGCF_001406695_09425)

7. Carnosine transport via ABC system  periplasm
   ATP [cytosol] + L-Carnosine [periplasm] + H2O [cytosol] -> ADP [cytosol] + L-Carnosine [cytosol] + H+ [cytosol] + Phosphate [cytosol]
   Genes: CLOINNGCF_001406695_09420 or (CLOINNGCF_001406695_09420 and CLOINNGCF_001406695_09425)

8. Urea transport via ABC system (periplasm)
   ATP [cytosol] + H2O [cytosol] + Urea [periplasm] -> ADP [cytosol] + H+ [cytosol] + Phosphate [cytosol] + Urea [cytosol]
   Genes: CLOINNGCF_001406695_13670

Subsystem: Transport, ABC system